AGORA2 Campylobacter jejuni subsp jejuni 1213: Others
Organism: Campylobacter jejuni subsp jejuni 1213
4 reactions and 6 genes.

1. NADPH protein-disulfide oxidoreductase (PRODTHLOX)
   NADP+ + Protein dithiol <-> H+ + NADPH + Protein disulfide  (cytosol)
   Genes: CJE52_RS07845
   MetaNetX MNXR7442

2. Tricarballylate oxidase (TCBO)
   Ubiquinone-8 + Tricarballylate -> cis-Aconitate + Ubiquinol-8  (cytosol)
   Genes: CJE52_RS05300 and CJE52_RS05305
   MetaNetX MNXR80843

3. triphosphoribosyl-dephospho-CoA synthase (TPRDPCOAS)
   ATP + Dephospho-CoA + H+ <-> Adenine + 2-(5-triphosphoribosyl)-3-dephospho-CoA  (cytosol)
   Genes: CJE52_RS04955 or WP_002831283.1

4. Peptide-methionine thioredoxin-disulfide S-oxidoreductase (TRDOXOX)
   H2O + Peptide-L-methionine + Oxidized thioredoxin <-> Peptide-L-methionine (R)-S-oxide + Reduced thioredoxin  (cytosol)
   Genes: CJE52_RS06100
   MetaNetX MNXR85179

Genes: CJE52_RS07845, CJE52_RS05300, CJE52_RS05305, CJE52_RS04955, WP_002831283.1, CJE52_RS06100